De Novo Triacylglycerol Biosynthesis TG(a-25:0/i-15:0/i-16:0) (SMP0107193, PW108234)

Organism: Rattus norvegicus
Category: Metabolic

Description:
A triglyceride (TG, triacylglycerol, TAG, or triacylglyceride) is an ester derived from glycerol and three fatty acids. Triglycerides are the main constituents of body fat in humans and other animals, as well as vegetable fat. They are also present in the blood to enable the bidirectional transference of adipose fat and blood glucose from the liver, and are a major component of human skin oils (Wikipedia). De novo biosynthesis of triglycerides is also known as the phosphatidic acid pathway, and it is mainly associated with the liver and adipose tissue. All membrane-localized enzymes are coloured dark green in the image. First, dihydroxyacetone phosphate (or glycerone phosphate) from glycolysis is used by the cytosolic enzyme glycerol-3-phosphate dehydrogenase [NAD(+)] to synthesize sn-glycerol 3-phosphate. Second, the mitochondrial outer membrane enzyme glycerol-3-phosphate acyltransferase esterifies an acyl-group to the sn-1 position of sn-glycerol 3-phosphate to form 1-acyl-sn-glycerol 3-phosphate (lysophosphatidic acid or LPA). The next three steps are localized to the endoplasmic reticulum membrane. The enzyme 1-acyl-sn-glycerol-3-phosphate acyltransferase converts LPA into phosphatidic acid (1,2-diacyl-sn-glycerol 3-phosphate) by esterifying an acyl-group to the sn-2 position of the glycerol backbone. Next, magnesium-dependent phosphatidate phosphatase catalyzes the conversion of phosphatidic acid into diacylglycerol. Last, the enzyme diacylglycerol O-acyltransferase synthesizes triacylglycerol from diacylglycerol and a fatty acyl-CoA.

Reactions and transport:
1. NADH + Dihydroxyacetone phosphate + Hydrogen Ion => NAD + Glycerol 3-phosphate; enzyme: Glycerol-3-phosphate dehydrogenase [NAD(+)], cytoplasmic (Gpd1l)
2. Anteisopentacosanoyl-CoA + Glycerol 3-phosphate => Coenzyme A + LPA(a-25:0/0:0); enzyme: Glycerol-3-phosphate acyltransferase 2, mitochondrial (Gpat2)
3. Transport: LPA(a-25:0/0:0) [Mitochondrial Outer Membrane] => LPA(a-25:0/0:0) [Endoplasmic Reticulum Membrane]
4. LPA(a-25:0/0:0) + Isopentadecanoyl-CoA => Coenzyme A + PA(a-25:0/i-15:0); enzyme: 1-acylglycerol-3-phosphate O-acyltransferase 1
5. Water + PA(a-25:0/i-15:0) => DG(a-25:0/i-15:0/0:0) + Phosphate; enzyme: Lipin 2
6. Isohexadecanoyl-CoA + DG(a-25:0/i-15:0/0:0) => Coenzyme A + TG(a-25:0/i-15:0/i-16:0); enzyme: Diacylglycerol O-acyltransferase (Dgat1)

Linked pathways:
Glycolysis via Dihydroxyacetone phosphate

Proteins:
Glycerol-3-phosphate dehydrogenase [NAD(+)] (Gpd1l, D3ZAP9); Glycerol-3-phosphate acyltransferase 2, mitochondrial (Gpat2, D3ZI76); 1-acylglycerol-3-phosphate O-acyltransferase 1; Lipin 2; Diacylglycerol O-acyltransferase 1 (Dgat1, Q9ERM3)

Metabolites:
Anteisopentacosanoyl-CoA; Coenzyme A; DG(a-25:0/i-15:0/0:0); Dihydroxyacetone phosphate; Glycerol 3-phosphate; Hydrogen Ion; Isohexadecanoyl-CoA; Isopentadecanoyl-CoA; LPA(a-25:0/0:0); NAD; NADH; PA(a-25:0/i-15:0); Phosphate; TG(a-25:0/i-15:0/i-16:0); Water